AalgeraePRA339 (maureencarey/paradigm): Fatty acid elongation
Organism: an organism or community that the file does not name
6 reactions and 1 gene.
The model file names no subsystems; reactions are grouped by the subsystem or pathway that their identifiers have in BiGG, VMH, KEGG or MetaCyc, so a group may be only a fragment of its pathway.

- Acetyl-CoA + 9 H+ + 3 Malonyl CoA C24H33N7O19P3S + 6 Nicotinamide adenine dinucleotide phosphate - reduced → 3 CO2 + 3 Coenzyme A + 3 H2O + 6 Nicotinamide adenine dinucleotide phosphate + Octanoyl-CoA (n-C8:0CoA) in the cytosol. Fatty acyl CoA synthase  n C80CoA   lumped reaction (EC 2.3.1.86), encoded by H312_01242-t26_1-p1.
- 3 H+ + Malonyl CoA C24H33N7O19P3S + 2 Nicotinamide adenine dinucleotide phosphate - reduced + Octanoyl-CoA (n-C8:0CoA) → CO2 + Coenzyme A + Decanoyl-CoA (n-C10:0CoA) + H2O + 2 Nicotinamide adenine dinucleotide phosphate in the cytosol. Fatty acyl CoA synthase  n C100CoA (EC 2.3.1.86), encoded by H312_01242-t26_1-p1.
- Decanoyl-CoA (n-C10:0CoA) + 3 H+ + Malonyl CoA C24H33N7O19P3S + 2 Nicotinamide adenine dinucleotide phosphate - reduced → CO2 + Coenzyme A + Dodecanoyl-CoA (n-C12:0CoA) + H2O + 2 Nicotinamide adenine dinucleotide phosphate in the cytosol. Fatty acyl CoA synthase  n C120CoA (EC 2.3.1.86), encoded by H312_01242-t26_1-p1.
- Dodecanoyl-CoA (n-C12:0CoA) + 3 H+ + Malonyl CoA C24H33N7O19P3S + 2 Nicotinamide adenine dinucleotide phosphate - reduced → CO2 + Coenzyme A + H2O + 2 Nicotinamide adenine dinucleotide phosphate + Tetradecanoyl-CoA (n-C14:0CoA) in the cytosol. Fatty acyl CoA synthase  n C140CoA (EC 2.3.1.86), encoded by H312_01242-t26_1-p1.
- 3 H+ + Malonyl CoA C24H33N7O19P3S + 2 Nicotinamide adenine dinucleotide phosphate - reduced + Tetradecanoyl-CoA (n-C14:0CoA) → CO2 + Coenzyme A + H2O + 2 Nicotinamide adenine dinucleotide phosphate + Palmitoyl-CoA (n-C16:0CoA) in the cytosol. Fatty acyl CoA synthase  n C160CoA (EC 2.3.1.86), encoded by H312_01242-t26_1-p1.
- 3 H+ + Malonyl CoA C24H33N7O19P3S + 2 Nicotinamide adenine dinucleotide phosphate - reduced + Palmitoyl-CoA (n-C16:0CoA) → CO2 + Coenzyme A + H2O + 2 Nicotinamide adenine dinucleotide phosphate + Stearoyl-CoA (n-C18:0CoA) in the cytosol. Fatty acyl CoA synthase  n C180CoA (EC 2.3.1.86), encoded by H312_01242-t26_1-p1.